Drug metabolism in Salmonella enterica subsp enterica serovar Heidelberg str CFSAN00325
Subsystem of AGORA2 Salmonella enterica subsp enterica serovar Heidelberg str CFSAN00325, a genome-scale metabolic model of Salmonella enterica subsp enterica serovar Heidelberg str CFSAN00325, version 2.01. It holds 12 reactions and 3 genes.

reaction | equation | compartment | EC | gene rule | PMID
56DFURADH: Dihydrouracil Dehydrogenase (NADP) (5,6-dihydro-fluorouracil) | 5,6-Dihydro-5-fluorouracil + NADP+ <-> 5-Fluorouracil + H+ + NADPH | cytosol | - | 1182167.3.1319_36.peg | -
AC5ASAc: 5-aminosalicylic acid acetylation | 5-Aminosalicylic Acid (Mesalamine) + Acetyl-CoA -> N-Acetyl-5-Aminosalicylic Acid + CoA | cytosol | - | 1182167.3.950_48.peg | -
CAP_NRepp: Chloramphenicol Microbiota nitroreduction, periplasmatic | Chloramphenicol [periplasm] + H+ [cytosol] + NADPH [cytosol] <-> H2O [cytosol] + NADP+ [cytosol] + Nitrosochloramphenicol [periplasm] | several | - | - | -
CCOuqpp: Cytochrome Cbb3 oxidase (Ubiquinol), periplasmatic | 4 H+ [cytosol] + 0.5 O2 [cytosol] + Ubiquinol-8 [cytosol] -> H2O [cytosol] + 4 H+ [periplasm] + Ubiquinone-8 [cytosol] | several | - | - | -
CZP_NRepp: Clonazepam Microbiota nitroreduction, periplasmatic | Clonazepam [periplasm] + 3 H+ [cytosol] + 3 NADPH [cytosol] <-> 7-Aminoclonazepam [periplasm] + 2 H2O [cytosol] + 3 NADP+ [cytosol] | several | - | - | -
FCSND: Cytosine Deaminase (5-Fluorocytosine) | 5-Fluorocytosine + H2O + H+ -> 5-Fluorouracil + Ammonium | cytosol | - | 1182167.3.1199.peg | -
HKtpp: H+/K+ Gastric/Non-Gastric P-ATPase And ABC ATPase, periplasmatic | ATP [cytosol] + H2O [cytosol] + potassium [periplasm] -> ADP [cytosol] + H+ [periplasm] + potassium [cytosol] + phosphate [cytosol] | several | 3.6.3.10, 3.6.3.12 | - | -
ISNZDAc: 5-aminosalicylic acid acetylation | Acetyl-CoA + Isoniazid <-> N-Acetylisoniazid + CoA | cytosol | - | 1182167.3.950_48.peg | -
NZP_NRepp: Nitrazepam Microbiota nitroreduction, periplasmatic | 3 H+ [periplasm] + 3 NADPH [cytosol] + Nitrazepam, Benzalin, Neozepam [periplasm] <-> 7-Amino Nitrozepam [periplasm] + 2 H2O [periplasm] + 3 NADP+ [cytosol] | several | - | - | -
SELRdmqpp: Selenate reductase (2-demethylmenaquinone), periplasmatic | 2-Demethylmenaquinol 8 [cytosol] + selenate [periplasm] -> 2-Demethylmenaquinone 8 [cytosol] + H2O [periplasm] + selenite [periplasm] | several | - | - | -
SELRmqpp: Selenate reductase (Menaquinol), periplasmatic | Menaquinol 8 [cytosol] + selenate [periplasm] -> H2O [periplasm] + Menaquinone 8 [cytosol] + selenite [periplasm] | several | - | - | -
THD2pp: NAD(P) transhydrogenase, periplasmatic | 2 H+ [periplasm] + NADH [cytosol] + NADP+ [cytosol] -> 2 H+ [cytosol] + NAD+ [cytosol] + NADPH [cytosol] | several | 1.6.1.1 | - | -

Genes: 1182167.3.1319_36.peg, 1182167.3.950_48.peg, 1182167.3.1199.peg